Glycerophospholipid metabolism in Bacteroides ovatus SD CMC 3f
Subsystem of AGORA2 Bacteroides ovatus SD CMC 3f, a genome-scale metabolic model of Bacteroides ovatus SD CMC 3f, version 2.01. It holds 108 reactions and 24 genes.

reaction | equation | compartment | EC | gene rule | PMID
1-tetradecanoyl-sn-glycerol 3-phosphate O-acyltransferase (n-C12:0) | 1-acyl-sn-glycerol 3-phosphate(2-) + Dodecanoyl-ACP (n-C12:0ACP) => acyl carrier protein + 1,2-didodecanoyl-sn-glycerol 3-phosphate | cytosol | 2.3.1.51 | 702443.3.peg.4932 or 702443.3.peg.660 | -
2-methylbutanoyl-CoA[acyl-carrier-protein] transferase | 2-methylbutanoyl-CoA(4-) + acyl carrier protein <=> 2-methylbutanoyl-ACP,2-methylbutyryl-ACP + CoA | cytosol | 2.3.1.180 | 702443.3.peg.1797 | -
14-methyl-hexa-decanoyl-ACP[acyl-carrier-protein] transferase | 14-methyl-hexa-decanoyl-ACP + CoA <=> acyl carrier protein + fa12coa,Anteiso-C17:0 CoA Anteisoheptadecanoyl-CoA | cytosol | 2.3.1.180 | 702443.3.peg.1797 | -
12-methyl-tetra-decanoyl-ACP[acyl-carrier-protein] transferase | 12-methyl-tetra-decanoyl-ACP + CoA <=> acyl carrier protein + fa4coa,Anteiso-C15:0 CoA Anteisopentadecanoyl-CoA | cytosol | 2.3.1.180 | 702443.3.peg.1797 | -
2-methylpropionyl-CoA[acyl-carrier-protein] transferase | acyl carrier protein + isobutyryl-CoA(4-) <=> 2-methylpropionyl-ACP,isobutyryl-ACP + CoA | cytosol | 2.3.1.180 | 702443.3.peg.1797 | -
14-methyl-pentadecanoyl-ACP[acyl-carrier-protein] transferase | 14-methyl-pentadecanoyl-ACP + CoA <=> acyl carrier protein + fa6coa,Iso-C16:0 CoA Isohexadecanoyl-CoA | cytosol | 2.3.1.180 | 702443.3.peg.1797 | -
15-methyl-hexa-decanoyl-ACP[acyl-carrier-protein] transferase | 15-methyl-hexa-decanoyl-ACP + CoA <=> acyl carrier protein + fa11coa, Iso-C17:0 CoA Isoheptadecanoyl-CoA | cytosol | 2.3.1.180 | 702443.3.peg.1797 | -
13-methyl-tetra-decanoyl-ACP[acyl-carrier-protein] transferase | 13-methyl-tetra-decanoyl-ACP + CoA <=> acyl carrier protein + fa3coa,Iso-C15:0 CoA Isopentadecanoyl-CoA | cytosol | 2.3.1.180 | 702443.3.peg.1797 | -
12-methyl-tridecanoyl-ACP[acyl-carrier-protein] transferase | 12-methyl-tridecanoyl-ACP + CoA <=> acyl carrier protein + fa1coa,Iso-C14:0 CoA Isotetradecanoyl-CoA | cytosol | 2.3.1.180 | 702443.3.peg.1797 | -
3-methylbutanoyl-CoA[acyl-carrier-protein] transferase | acyl carrier protein + Isovaleryl-CoA <=> 3-methylbutanoyl-ACP,isovaleryl-ACP + CoA | cytosol | 2.3.1.180 | 702443.3.peg.1797 | -
hexadecanoyl-ACP[acyl-carrier-protein] transferase | CoA + Palmitoyl-ACP (n-C16:0ACP) <=> acyl carrier protein + Palmitoyl-CoA (n-C16:0CoA) | cytosol | 2.3.1.180 | 702443.3.peg.1797 | -
stearyl-ACP[acyl-carrier-protein] transferase | CoA + Octadecanoyl-ACP (n-C18:0ACP) <=> acyl carrier protein + Stearoyl-CoA (n-C18:0CoA) | cytosol | 2.3.1.180 | 702443.3.peg.1797 | -
tetradecanoyl-ACP[acyl-carrier-protein] transferase | CoA + Myristoyl-ACP (n-C14:0ACP) <=> acyl carrier protein + Tetradecanoyl-CoA (n-C14:0CoA) | cytosol | 2.3.1.180 | 702443.3.peg.1797 | -
myristoyl-1-acylglycerol-3-phosphate O-acyltransferase | 1-tetradecanoyl-sn-glycerol 3-phosphate + Tetradecanoyl-CoA (n-C14:0CoA) => CoA + 1,2-ditetradecanoyl-sn-glycerol 3-phosphate | cytosol | 2.3.1.51 | 702443.3.peg.4932 or 702443.3.peg.660 | -
CDP-diacylglycerol synthetase (n-C14:0) | CTP + H+ + 1,2-ditetradecanoyl-sn-glycerol 3-phosphate => CDP-1,2-ditetradecanoylglycerol + Diphosphate | cytosol | 2.7.7.41 | 702443.3.peg.3630 or 702443.3.peg.659 | -
Phosphatidylglycerol synthase (n-C14:0) | CDP-1,2-ditetradecanoylglycerol + Glycerol 3-phosphate => CMP + H+ + Phosphatidylglycerophosphate (ditetradecanoyl, n-C14:0) | cytosol | 2.7.8.5 | 702443.3.peg.4027 or 702443.3.peg.658 | -
phosphatidylglycerol phosphate phosphatase (n-C14:0) | H2O + Phosphatidylglycerophosphate (ditetradecanoyl, n-C14:0) => Phosphatidylglycerol (ditetradecanoyl, n-C14:0) + phosphate | cytosol | 3.1.3.27 | 702443.3.peg.4029 | -
myristoyl-cardiolipin synthase | 2 Phosphatidylglycerol (ditetradecanoyl, n-C14:0) <=> cardiolipin (tetratetradecanoyl, n-C14:0) + Glycerol | cytosol | 2.7.8.- | 702443.3.peg.3662 or 702443.3.peg.4503 | -
palmitoyl-cardiolipin synthase | 2 Phosphatidylglycerol (dihexadecanoyl, n-C16:0) <=> cardiolipin (tetrahexadecanoyl, n-C16:0) + Glycerol | cytosol | 2.7.8.- | 702443.3.peg.3662 or 702443.3.peg.4503 | -
stearoyl-cardiolipin synthase | 2 Phosphatidylglycerol (dioctadecanoyl, n-C18:0) <=> cardiolipin (tetraoctadecanoyl, n-C18:0) + Glycerol | cytosol | 2.7.8.- | 702443.3.peg.3662 or 702443.3.peg.4503 | -
anteisopentadecanoyl-cardiolipin synthase | 2 Phosphatidylglycerol (12-methyl-tetradecanoyl, anteiso-C15) <=> cardiolipin (12-methyl-tetradecanoyl, anteiso-C15) + Glycerol | cytosol | 2.7.8.- | 702443.3.peg.3662 or 702443.3.peg.4503 | -
anteisoheptadecanoyl-cardiolipin synthase | 2 Phosphatidylglycerol (14-methyl-hexadecanoyl, anteiso-C17) <=> cardiolipin (14-methyl-hexadecanoyl, anteiso-C17) + Glycerol | cytosol | 2.7.8.- | 702443.3.peg.3662 or 702443.3.peg.4503 | -
isotetradecanoyl-cardiolipin synthase | 2 Phosphatidylglycerol (12-methyltridecanoyl, iso-C14) <=> cardiolipin (12-methyl-tridecanoyl, iso-C14) + Glycerol | cytosol | 2.7.8.- | 702443.3.peg.3662 or 702443.3.peg.4503 | -
isopentadecanoyl-cardiolipin synthase | 2 Phosphatidylglycerol (13-methyltetradecanoyl, iso-C15) <=> cardiolipin (13-methyl-tetradecanoyl, iso-C15) + Glycerol | cytosol | 2.7.8.- | 702443.3.peg.3662 or 702443.3.peg.4503 | -
isohexadecanoyl-cardiolipin synthase | 2 Phosphatidylglycerol (14-methylpentadecanoyl, iso-C16) <=> cardiolipin (14-methyl-pentadecanoyl, iso-C16) + Glycerol | cytosol | 2.7.8.- | 702443.3.peg.3662 or 702443.3.peg.4503 | -
isoheptadecanoyl-cardiolipin synthase | 2 Phosphatidylglycerol (15-methyl-hexadecanoyl, iso-C17) <=> cardiolipin (15-methyl-hexadecanoyl, iso-C17) + Glycerol | cytosol | 2.7.8.- | 702443.3.peg.3662 or 702443.3.peg.4503 | -
Phosphatidylserine syntase (n-C14:0) | CDP-1,2-ditetradecanoylglycerol + L-serine => CMP + H+ + phosphatidylserine (ditetradecanoyl, n-C14:0) | cytosol | 2.7.8.8 | 702443.3.peg.269 | -
Phosphatidylserine decarboxylase (n-C14:0) | H+ + phosphatidylserine (ditetradecanoyl, n-C14:0) => CO2 + phosphatidylethanolamine (ditetradecanoyl, n-C14:0) | cytosol | 4.1.1.65 | 702443.3.peg.270 | -
stearoyl-1-acylglycerol-3-phosphate O-acyltransferase | 1-octadecanoyl-sn-glycerol 3-phosphate + Stearoyl-CoA (n-C18:0CoA) => CoA + 1,2-dioctadecanoyl-sn-glycerol 3-phosphate | cytosol | 2.3.1.51 | 702443.3.peg.4932 or 702443.3.peg.660 | -
CDP-diacylglycerol synthetase (n-C18:0) | CTP + H+ + 1,2-dioctadecanoyl-sn-glycerol 3-phosphate => CDP-1,2-dioctadecanoylglycerol + Diphosphate | cytosol | 2.7.7.41 | 702443.3.peg.3630 or 702443.3.peg.659 | -
Phosphatidylglycerol synthase (n-C18:0) | CDP-1,2-dioctadecanoylglycerol + Glycerol 3-phosphate => CMP + H+ + Phosphatidylglycerophosphate (dioctadecanoyl, n-C18:0) | cytosol | 2.7.8.5 | 702443.3.peg.4027 or 702443.3.peg.658 | -
phosphatidylglycerol phosphate phosphatase (n-C18:0) | H2O + Phosphatidylglycerophosphate (dioctadecanoyl, n-C18:0) => Phosphatidylglycerol (dioctadecanoyl, n-C18:0) + phosphate | cytosol | 3.1.3.27 | 702443.3.peg.4029 | -
Phosphatidylserine syntase (n-C18:0) | CDP-1,2-dioctadecanoylglycerol + L-serine => CMP + H+ + phosphatidylserine (dioctadecanoyl, n-C18:0) | cytosol | 2.7.8.8 | 702443.3.peg.269 | -
Phosphatidylserine decarboxylase (n-C18:0) | H+ + phosphatidylserine (dioctadecanoyl, n-C18:0) => CO2 + phosphatidylethanolamine (dioctadecanoyl, n-C18:0) | cytosol | 4.1.1.65 | 702443.3.peg.270 | -
palmitoyl-1-acylglycerol-3-phosphate O-acyltransferase | 1-hexadecanoyl-sn-glycerol 3-phosphate + Palmitoyl-CoA (n-C16:0CoA) => CoA + 1,2-dihexadecanoyl-sn-glycerol 3-phosphate | cytosol | 2.3.1.51 | 702443.3.peg.4932 or 702443.3.peg.660 | -
CDP-diacylglycerol synthetase (n-C16:0) | CTP + H+ + 1,2-dihexadecanoyl-sn-glycerol 3-phosphate => CDP-1,2-dihexadecanoylglycerol + Diphosphate | cytosol | 2.7.7.41 | 702443.3.peg.3630 or 702443.3.peg.659 | -
Phosphatidylglycerol synthase (n-C16:0) | CDP-1,2-dihexadecanoylglycerol + Glycerol 3-phosphate => CMP + H+ + Phosphatidylglycerophosphate (dihexadecanoyl, n-C16:0) | cytosol | 2.7.8.5 | 702443.3.peg.4027 or 702443.3.peg.658 | -
phosphatidylglycerol phosphate phosphatase (n-C16:0) | H2O + Phosphatidylglycerophosphate (dihexadecanoyl, n-C16:0) => Phosphatidylglycerol (dihexadecanoyl, n-C16:0) + phosphate | cytosol | 3.1.3.27 | 702443.3.peg.4029 | -
Phosphatidylserine syntase (n-C16:0) | CDP-1,2-dihexadecanoylglycerol + L-serine => CMP + H+ + phosphatidylserine (dihexadecanoyl, n-C16:0) | cytosol | 2.7.8.8 | 702443.3.peg.269 | -
Phosphatidylserine decarboxylase (n-C16:0) | H+ + phosphatidylserine (dihexadecanoyl, n-C16:0) => CO2 + phosphatidylethanolamine (dihexadecanoyl, n-C16:0) | cytosol | 4.1.1.65 | 702443.3.peg.270 | -
isotetradecanoyl-1-acylglycerol-3-phosphate O-acyltransferase | 1-isotetradecanoyl-sn-glycerol 3-phosphate (12-methyl-tridecanoyl, iso-C14) + fa1coa,Iso-C14:0 CoA Isotetradecanoyl-CoA => CoA + H+ + 1,2-diisotetradecanoyl-sn-glycerol 3-phosphate (12-methyl-tridecanoyl, iso-C14) | cytosol | 2.3.1.51 | 702443.3.peg.4932 or 702443.3.peg.660 | -
isotetradecanoyl-phosphatidate cytidylyltransferase | CTP + H+ + 1,2-diisotetradecanoyl-sn-glycerol 3-phosphate (12-methyl-tridecanoyl, iso-C14) => CDP-1,2-diisotetradecanoylglycerol (12-methyl-tridecanoyl, iso-C14) + Diphosphate | cytosol | 2.7.7.41 | 702443.3.peg.3630 or 702443.3.peg.659 | -
isotetradecanoyl-CDPdiacylglycerolsn-glycerol-3-phosphate 3-phosphatidyltransferase | CDP-1,2-diisotetradecanoylglycerol (12-methyl-tridecanoyl, iso-C14) + Glycerol 3-phosphate => CMP + H+ + Phosphatidylglycerophosphate (12-methyltridecanoyl, iso-C14) | cytosol | 2.7.8.5 | 702443.3.peg.4027 or 702443.3.peg.658 | -
isotetradecanoyl-Phosphatidylglycerophosphate phosphohydrolase | H2O + Phosphatidylglycerophosphate (12-methyltridecanoyl, iso-C14) => Phosphatidylglycerol (12-methyltridecanoyl, iso-C14) + phosphate | cytosol | 3.1.3.27 | 702443.3.peg.4029 | -
isotetradecanoyl-CDPdiacylglycerol-serine O-phosphatidyltransferase | CDP-1,2-diisotetradecanoylglycerol (12-methyl-tridecanoyl, iso-C14) + L-serine => CMP + H+ + Phosphatidylserine (12-methyl-tridecanoyl, iso-C14) | cytosol | 2.7.8.8 | 702443.3.peg.269 | -
isotetradecanoyl-phosphatidylserine decarboxylase | H+ + Phosphatidylserine (12-methyl-tridecanoyl, iso-C14) => CO2 + Phosphatidylethanolamine (12-methyl-tridecanoyl, iso-C14) | cytosol | 4.1.1.65 | 702443.3.peg.270 | -
isopentadecanoyl-1-acylglycerol-3-phosphate O-acyltransferase | 1-isopentadecanoyl-sn-glycerol 3-phosphate (13-methyl-tetradecanoyl, iso-C15) + fa3coa,Iso-C15:0 CoA Isopentadecanoyl-CoA => CoA + H+ + 1,2-diisopentadecanoyl-sn-glycerol 3-phosphate (13-methyl-tetradecanoyl, iso-C15) | cytosol | 2.3.1.51 | 702443.3.peg.4932 or 702443.3.peg.660 | -
isopentadecanoyl-phosphatidate cytidylyltransferase | CTP + H+ + 1,2-diisopentadecanoyl-sn-glycerol 3-phosphate (13-methyl-tetradecanoyl, iso-C15) => CDP-1,2-diisopentadecanoylglycerol (13-methyl-tetradecanoyl, iso-C15) + Diphosphate | cytosol | 2.7.7.41 | 702443.3.peg.3630 or 702443.3.peg.659 | -
isopentadecanoyl-CDPdiacylglycerolsn-glycerol-3-phosphate 3-phosphatidyltransferase | CDP-1,2-diisopentadecanoylglycerol (13-methyl-tetradecanoyl, iso-C15) + Glycerol 3-phosphate => CMP + H+ + Phosphatidylglycerophosphate (13-methyltetradecanoyl, iso-C15) | cytosol | 2.7.8.5 | 702443.3.peg.4027 or 702443.3.peg.658 | -
isopentadecanoyl-Phosphatidylglycerophosphate phosphohydrolase | H2O + Phosphatidylglycerophosphate (13-methyltetradecanoyl, iso-C15) => Phosphatidylglycerol (13-methyltetradecanoyl, iso-C15) + phosphate | cytosol | 3.1.3.27 | 702443.3.peg.4029 | -
isopentadecanoyl-CDPdiacylglycerol-serine O-phosphatidyltransferase | CDP-1,2-diisopentadecanoylglycerol (13-methyl-tetradecanoyl, iso-C15) + L-serine => CMP + H+ + Phosphatidylserine (13-methyl-tetradecanoyl, iso-C15) | cytosol | 2.7.8.8 | 702443.3.peg.269 | -
isopentadecanoyl-phosphatidylserine decarboxylase | H+ + Phosphatidylserine (13-methyl-tetradecanoyl, iso-C15) => CO2 + Phosphatidylethanolamine (13-methyl-tetradecanoyl, iso-C15) | cytosol | 4.1.1.65 | 702443.3.peg.270 | -
isoheptadecanoyl-1-acylglycerol-3-phosphate O-acyltransferase | 1-isoheptadecanoyl-sn-glycerol 3-phosphate (15-methyl-hexadecanoyl, iso-C17) + fa11coa, Iso-C17:0 CoA Isoheptadecanoyl-CoA => CoA + 1,2-diisoheptadecanoyl-sn-glycerol 3-phosphate (15-methyl-hexadecanoyl, iso-C17) | cytosol | 2.3.1.51 | 702443.3.peg.4932 or 702443.3.peg.660 | -
isoheptadecanoyl-phosphatidate cytidylyltransferase | CTP + H+ + 1,2-diisoheptadecanoyl-sn-glycerol 3-phosphate (15-methyl-hexadecanoyl, iso-C17) => CDP-1,2-diisoheptadecanoylglycerol (15-methyl-hexadecanoyl, iso-C17) + Diphosphate | cytosol | 2.7.7.41 | 702443.3.peg.3630 or 702443.3.peg.659 | -
isoheptadecanoyl-CDPdiacylglycerolsn-glycerol-3-phosphate 3-phosphatidyltransferase | CDP-1,2-diisoheptadecanoylglycerol (15-methyl-hexadecanoyl, iso-C17) + Glycerol 3-phosphate => CMP + H+ + Phosphatidylglycerophosphate (15-methyl-hexadecanoyl, iso-C17) | cytosol | 2.7.8.5 | 702443.3.peg.4027 or 702443.3.peg.658 | -
isoheptadecanoyl-Phosphatidylglycerophosphate phosphohydrolase | H2O + Phosphatidylglycerophosphate (15-methyl-hexadecanoyl, iso-C17) => Phosphatidylglycerol (15-methyl-hexadecanoyl, iso-C17) + phosphate | cytosol | 3.1.3.27 | 702443.3.peg.4029 | -
isoheptadecanoyl-CDPdiacylglycerol-serine O-phosphatidyltransferase | CDP-1,2-diisoheptadecanoylglycerol (15-methyl-hexadecanoyl, iso-C17) + L-serine => CMP + H+ + Phosphatidylserine (15-methyl-hexadecanoyl, iso-C17) | cytosol | 2.7.8.8 | 702443.3.peg.269 | -
isoheptadecanoyl-phosphatidylserine decarboxylase | H+ + Phosphatidylserine (15-methyl-hexadecanoyl, iso-C17) => CO2 + Phosphatidylethanolamine (15-methyl-hexadecanoyl, iso-C17) | cytosol | 4.1.1.65 | 702443.3.peg.270 | -
isohexadecanoyl-1-acylglycerol-3-phosphate O-acyltransferase | 1-isohexadecanoyl-sn-glycerol 3-phosphate (14-methyl-pentadecanoyl, iso-C16) + fa6coa,Iso-C16:0 CoA Isohexadecanoyl-CoA => CoA + H+ + 1,2-diisohexadecanoyl-sn-glycerol 3-phosphate (14-methyl-pentadecanoyl, iso-C16) | cytosol | 2.3.1.51 | 702443.3.peg.4932 or 702443.3.peg.660 | -
isohexadecanoyl-phosphatidate cytidylyltransferase | CTP + H+ + 1,2-diisohexadecanoyl-sn-glycerol 3-phosphate (14-methyl-pentadecanoyl, iso-C16) => CDP-1,2-diisohexadecanoylglycerol (14-methyl-pentadecanoyl, iso-C16) + Diphosphate | cytosol | 2.7.7.41 | 702443.3.peg.3630 or 702443.3.peg.659 | -
isohexadecanoyl-CDPdiacylglycerolsn-glycerol-3-phosphate 3-phosphatidyltransferase | CDP-1,2-diisohexadecanoylglycerol (14-methyl-pentadecanoyl, iso-C16) + Glycerol 3-phosphate => CMP + H+ + Phosphatidylglycerophosphate (14-methylpentadecanoyl, iso-C16) | cytosol | 2.7.8.5 | 702443.3.peg.4027 or 702443.3.peg.658 | -
isohexadecanoyl-Phosphatidylglycerophosphate phosphohydrolase | H2O + Phosphatidylglycerophosphate (14-methylpentadecanoyl, iso-C16) => Phosphatidylglycerol (14-methylpentadecanoyl, iso-C16) + phosphate | cytosol | 3.1.3.27 | 702443.3.peg.4029 | -
isohexadecanoyl-CDPdiacylglycerol-serine O-phosphatidyltransferase | CDP-1,2-diisohexadecanoylglycerol (14-methyl-pentadecanoyl, iso-C16) + L-serine => CMP + H+ + Phosphatidylserine (14-methyl-pentadecanoyl, iso-C16) | cytosol | 2.7.8.8 | 702443.3.peg.269 | -
isohexadecanoyl-phosphatidylserine decarboxylase | H+ + Phosphatidylserine (14-methyl-pentadecanoyl, iso-C16) => CO2 + Phosphatidylethanolamine (14-methyl-pentadecanoyl, iso-C16) | cytosol | 4.1.1.65 | 702443.3.peg.270 | -
anteisopentadecanoyl-1-acylglycerol-3-phosphate O-acyltransferase | 1-anteisopentadecanoyl-sn-glycerol 3-phosphate (12-methyl-tetradecanoyl, anteiso-C15) + fa4coa,Anteiso-C15:0 CoA Anteisopentadecanoyl-CoA => CoA + H+ + 1,2-dianteisopentadecanoyl-sn-glycerol 3-phosphate (12-methyl-tetradecanoyl, anteiso-C15) | cytosol | 2.3.1.51 | 702443.3.peg.4932 or 702443.3.peg.660 | -
anteisopentadecanoyl-phosphatidate cytidylyltransferase | CTP + H+ + 1,2-dianteisopentadecanoyl-sn-glycerol 3-phosphate (12-methyl-tetradecanoyl, anteiso-C15) => CDP-1,2-dianteisopentadecanoylglycerol (12-methyl-tetradecanoyl, anteiso-C15) + Diphosphate | cytosol | 2.7.7.41 | 702443.3.peg.3630 or 702443.3.peg.659 | -
anteisopentadecanoyl-CDPdiacylglycerolsn-glycerol-3-phosphate 3-phosphatidyltransferase | CDP-1,2-dianteisopentadecanoylglycerol (12-methyl-tetradecanoyl, anteiso-C15) + Glycerol 3-phosphate => CMP + H+ + Phosphatidylglycerophosphate (12-methyl-tetradecanoyl, anteiso-C15) | cytosol | 2.7.8.5 | 702443.3.peg.4027 or 702443.3.peg.658 | -
anteisopentadecanoyl-Phosphatidylglycerophosphate phosphohydrolase | H2O + Phosphatidylglycerophosphate (12-methyl-tetradecanoyl, anteiso-C15) => Phosphatidylglycerol (12-methyl-tetradecanoyl, anteiso-C15) + phosphate | cytosol | 3.1.3.27 | 702443.3.peg.4029 | -
anteisopentadecanoyl-CDPdiacylglycerol-serine O-phosphatidyltransferase | CDP-1,2-dianteisopentadecanoylglycerol (12-methyl-tetradecanoyl, anteiso-C15) + L-serine => CMP + H+ + Phosphatidylserine (12-methyl-tetradecanoyl, anteiso-C15) | cytosol | 2.7.8.8 | 702443.3.peg.269 | -
anteisopentadecanoyl-phosphatidylserine decarboxylase | H+ + Phosphatidylserine (12-methyl-tetradecanoyl, anteiso-C15) => CO2 + Phosphatidylethanolamine (12-methyl-tetradecanoyl, anteiso-C15) | cytosol | 4.1.1.65 | 702443.3.peg.270 | -
anteisoheptadecanoyl-1-acylglycerol-3-phosphate O-acyltransferase | 1-anteisoheptadecanoyl-sn-glycerol 3-phosphate (14-methyl-hexadecanoyl, anteiso-C17) + fa12coa,Anteiso-C17:0 CoA Anteisoheptadecanoyl-CoA => CoA + 1,2-dianteisoheptadecanoyl-sn-glycerol 3-phosphate (14-methyl-hexadecanoyl, anteiso-C17) | cytosol | 2.3.1.51 | 702443.3.peg.4932 or 702443.3.peg.660 | -
anteisoheptadecanoyl-phosphatidate cytidylyltransferase | CTP + H+ + 1,2-dianteisoheptadecanoyl-sn-glycerol 3-phosphate (14-methyl-hexadecanoyl, anteiso-C17) => CDP-1,2-dianteisoheptadecanoylglycerol (14-methyl-hexadecanoyl, anteiso-C17) + Diphosphate | cytosol | 2.7.7.41 | 702443.3.peg.3630 or 702443.3.peg.659 | -
anteisoheptadecanoyl-CDPdiacylglycerolsn-glycerol-3-phosphate 3-phosphatidyltransferase | CDP-1,2-dianteisoheptadecanoylglycerol (14-methyl-hexadecanoyl, anteiso-C17) + Glycerol 3-phosphate => CMP + H+ + Phosphatidylglycerophosphate (14-methyl-hexadecanoyl, anteiso-C17) | cytosol | 2.7.8.5 | 702443.3.peg.4027 or 702443.3.peg.658 | -
anteisoheptadecanoyl-Phosphatidylglycerophosphate phosphohydrolase | H2O + Phosphatidylglycerophosphate (14-methyl-hexadecanoyl, anteiso-C17) => Phosphatidylglycerol (14-methyl-hexadecanoyl, anteiso-C17) + phosphate | cytosol | 3.1.3.27 | 702443.3.peg.4029 | -
anteisoheptadecanoyl-CDPdiacylglycerol-serine O-phosphatidyltransferase | CDP-1,2-dianteisoheptadecanoylglycerol (14-methyl-hexadecanoyl, anteiso-C17) + L-serine => CMP + H+ + Phosphatidylserine (14-methyl-hexadecanoyl, anteiso-C17) | cytosol | 2.7.8.8 | 702443.3.peg.269 | -
anteisoheptadecanoyl-phosphatidylserine decarboxylase | H+ + Phosphatidylserine (14-methyl-hexadecanoyl, anteiso-C17) => CO2 + Phosphatidylethanolamine (14-methyl-hexadecanoyl, anteiso-C17) | cytosol | 4.1.1.65 | 702443.3.peg.270 | -
CDP-diacylglycerol synthetase (n-C12:0) | CTP + H+ + 1,2-didodecanoyl-sn-glycerol 3-phosphate => CDP-1,2-didodecanoylglycerol + Diphosphate | cytosol | 2.7.7.41 | 702443.3.peg.3630 or 702443.3.peg.659 | -
Phosphatidylglycerol synthase (n-C12:0) | CDP-1,2-didodecanoylglycerol + Glycerol 3-phosphate => CMP + H+ + Phosphatidylglycerophosphate (didodecanoyl, n-C12:0) | cytosol | 2.7.8.5 | 702443.3.peg.4027 or 702443.3.peg.658 | -
phosphatidylglycerol phosphate phosphatase (n-C14:0) | H2O + Phosphatidylglycerophosphate (didodecanoyl, n-C12:0) => Phosphatidylglycerol (didodecanoyl, n-C12:0) + phosphate | cytosol | 3.1.3.27 | 702443.3.peg.4029 | -
Phosphatidylserine syntase (n-C12:0) | CDP-1,2-didodecanoylglycerol + L-serine => CMP + H+ + phosphatidylserine (didodecanoyl, n-C12:0) | cytosol | 2.7.8.8 | 702443.3.peg.269 | -
Phosphatidylserine decarboxylase (n-C12:0) | H+ + phosphatidylserine (didodecanoyl, n-C12:0) => CO2 + phosphatidylethanolamine (didodecanoyl, n-C12:0) | cytosol | 4.1.1.65 | 702443.3.peg.270 | -
1-tetradecanoyl-sn-glycerol 3-phosphate O-acyltransferase (n-C14:0) | 1-tetradecanoyl-sn-glycerol 3-phosphate + Myristoyl-ACP (n-C14:0ACP) => acyl carrier protein + 1,2-ditetradecanoyl-sn-glycerol 3-phosphate | cytosol | 2.3.1.51 | 702443.3.peg.4932 or 702443.3.peg.660 | -
1-tetradec-7-enoyl-sn-glycerol 3-phosphate O-acyltransferase (n-C14:1) | 1-tetradec-7-enoyl-sn-glycerol 3-phosphate + cis-tetradec-7-enoyl-[acyl-carrier protein] (n-C14:1) => acyl carrier protein + 1,2-ditetradec-7-enoyl-sn-glycerol 3-phosphate | cytosol | 2.3.1.51 | 702443.3.peg.4932 or 702443.3.peg.660 | -
CDP-diacylglycerol synthetase (n-C14:1) | CTP + H+ + 1,2-ditetradec-7-enoyl-sn-glycerol 3-phosphate => CDP-1,2-ditetradec-7-enoylglycerol + Diphosphate | cytosol | 2.7.7.41 | 702443.3.peg.3630 or 702443.3.peg.659 | -
Phosphatidylglycerol synthase (n-C14:1) | CDP-1,2-ditetradec-7-enoylglycerol + Glycerol 3-phosphate => CMP + H+ + Phosphatidylglycerophosphate (ditetradec-7-enoyl, n-C14:1) | cytosol | 2.7.8.5 | 702443.3.peg.4027 or 702443.3.peg.658 | -
phosphatidylglycerol phosphate phosphatase (n-C14:1) | H2O + Phosphatidylglycerophosphate (ditetradec-7-enoyl, n-C14:1) => Phosphatidylglycerol (ditetradec-7-enoyl, n-C14:1) + phosphate | cytosol | 3.1.3.27 | 702443.3.peg.4029 | -
Phosphatidylserine syntase (n-C14:1) | CDP-1,2-ditetradec-7-enoylglycerol + L-serine => CMP + H+ + phosphatidylserine (ditetradec-7-enoyl, n-C14:1) | cytosol | 2.7.8.8 | 702443.3.peg.269 | -
Phosphatidylserine decarboxylase (n-C14:1) | H+ + phosphatidylserine (ditetradec-7-enoyl, n-C14:1) => CO2 + phosphatidylethanolamine (ditetradec-7-enoyl, n-C14:1) | cytosol | 4.1.1.65 | 702443.3.peg.270 | -
1-hexadecanoyl-sn-glycerol 3-phosphate O-acyltransferase (n-C16:0) | 1-hexadecanoyl-sn-glycerol 3-phosphate + Palmitoyl-ACP (n-C16:0ACP) => acyl carrier protein + 1,2-dihexadecanoyl-sn-glycerol 3-phosphate | cytosol | 2.3.1.51 | 702443.3.peg.4932 or 702443.3.peg.660 | -
1-hexadec-7-enoyl-sn-glycerol 3-phosphate O-acyltransferase (n-C16:1) | 1-hexadec-9-enoyl-sn-glycerol 3-phosphate + cis-hexadec-9-enoyl-[acyl-carrier protein] (n-C16:1) => acyl carrier protein + 1,2-dihexadec-9-enoyl-sn-glycerol 3-phosphate | cytosol | 2.3.1.51 | 702443.3.peg.4932 or 702443.3.peg.660 | -
CDP-diacylglycerol synthetase (n-C16:1) | CTP + H+ + 1,2-dihexadec-9-enoyl-sn-glycerol 3-phosphate => CDP-1,2-dihexadec-9-enoylglycerol + Diphosphate | cytosol | 2.7.7.41 | 702443.3.peg.3630 or 702443.3.peg.659 | -
Phosphatidylglycerol synthase (n-C16:1) | CDP-1,2-dihexadec-9-enoylglycerol + Glycerol 3-phosphate => CMP + H+ + Phosphatidylglycerophosphate (dihexadec-9-enoyl, n-C16:1) | cytosol | 2.7.8.5 | 702443.3.peg.4027 or 702443.3.peg.658 | -
phosphatidylglycerol phosphate phosphatase (n-C16:1) | H2O + Phosphatidylglycerophosphate (dihexadec-9-enoyl, n-C16:1) => Phosphatidylglycerol (dihexadec-9-enoyl, n-C16:1) + phosphate | cytosol | 3.1.3.27 | 702443.3.peg.4029 | -
Phosphatidylserine syntase (n-C16:1) | CDP-1,2-dihexadec-9-enoylglycerol + L-serine => CMP + H+ + phosphatidylserine (dihexadec-9-enoyl, n-C16:1) | cytosol | 2.7.8.8 | 702443.3.peg.269 | -
Phosphatidylserine decarboxylase (n-C16:1) | H+ + phosphatidylserine (dihexadec-9-enoyl, n-C16:1) => CO2 + phosphatidylethanolamine (dihexadec-9enoyl, n-C16:1) | cytosol | 4.1.1.65 | 702443.3.peg.270 | -
1-octadecanoyl-sn-glycerol 3-phosphate O-acyltransferase (n-C18:0) | 1-octadecanoyl-sn-glycerol 3-phosphate + Octadecanoyl-ACP (n-C18:0ACP) => acyl carrier protein + 1,2-dioctadecanoyl-sn-glycerol 3-phosphate | cytosol | 2.3.1.51 | 702443.3.peg.4932 or 702443.3.peg.660 | -
1-octadec-7-enoyl-sn-glycerol 3-phosphate O-acyltransferase (n-C18:1) | 1-octadec-11-enoyl-sn-glycerol 3-phosphate + cis-octadec-11-enoyl-[acyl-carrier protein] (n-C18:1) => acyl carrier protein + 1,2-dioctadec-11-enoyl-sn-glycerol 3-phosphate | cytosol | 2.3.1.51 | 702443.3.peg.4932 or 702443.3.peg.660 | -
CDP-diacylglycerol synthetase (n-C18:1) | CTP + H+ + 1,2-dioctadec-11-enoyl-sn-glycerol 3-phosphate => CDP-1,2-dioctadec-11-enoylglycerol + Diphosphate | cytosol | 2.7.7.41 | 702443.3.peg.3630 or 702443.3.peg.659 | -
Phosphatidylglycerol synthase (n-C18:1) | CDP-1,2-dioctadec-11-enoylglycerol + Glycerol 3-phosphate => CMP + H+ + Phosphatidylglycerophosphate (dioctadec-11-enoyl, n-C18:1) | cytosol | 2.7.8.5 | 702443.3.peg.4027 or 702443.3.peg.658 | -
phosphatidylglycerol phosphate phosphatase (n-C18:1) | H2O + Phosphatidylglycerophosphate (dioctadec-11-enoyl, n-C18:1) => Phosphatidylglycerol (dioctadec-11-enoyl, n-C18:1) + phosphate | cytosol | 3.1.3.27 | 702443.3.peg.4029 | -
Phosphatidylserine syntase (n-C18:1) | CDP-1,2-dioctadec-11-enoylglycerol + L-serine => CMP + H+ + phosphatidylserine (dioctadec-11-enoyl, n-C18:1) | cytosol | 2.7.8.8 | 702443.3.peg.269 | -
Phosphatidylserine decarboxylase (n-C18:1) | H+ + phosphatidylserine (dioctadec-11-enoyl, n-C18:1) => CO2 + phosphatidylethanolamine (dioctadec-11-enoyl, n-C18:1) | cytosol | 4.1.1.65 | 702443.3.peg.270 | -
Glycerophosphodiester Phosphodiesterase (Glycerophosphocholine) | sn-Glycero-3-phosphocholine + H2O => Choline + Glycerol 3-phosphate + H+ | cytosol | 3.1.4.2, 3.1.4.46 | 702443.3.peg.1142 or 702443.3.peg.1766 or 702443.3.peg.2072 or (702443.3.peg.3407 and 702443.3.peg.517) or (702443.3.peg.4757 and 702443.3.peg.4758) | -
Glycerol-3-Phosphate Dehydrogenase (NAD) | Glycerol 3-phosphate + NAD+ <=> Dihydroxyacetone phosphate + H+ + NADH | cytosol | 1.1.1.94 | 702443.3.peg.5285 | -
Alkaline Phosphatase | Dihydroxyacetone phosphate + H2O => glycerone + phosphate | cytosol | 3.1.3.1 | (702443.3.peg.10 and 702443.3.peg.11) or 702443.3.peg.2322 or 702443.3.peg.3111 | -
glycerol-3-phosphate dehydrogenase (NADP) | Glycerol 3-phosphate + NADP+ => Dihydroxyacetone phosphate + H+ + NADPH | cytosol | 1.1.1.94 | 702443.3.peg.5285 | -
Glycerophosphodiester phosphodiesterase (Glycerophosphoethanolamine) | sn-Glycero-3-phosphoethanolamine + H2O => Ethanolamine + Glycerol 3-phosphate + H+ | cytosol | 3.1.4.46 | 702443.3.peg.1142 or 702443.3.peg.1766 or 702443.3.peg.2072 or (702443.3.peg.3407 and 702443.3.peg.517) or (702443.3.peg.4757 and 702443.3.peg.4758) | -
Glycerophosphodiester phosphodiesterase (Glycerophosphoglycerol) | Glycerophosphoglycerol + H2O => Glycerol 3-phosphate + Glycerol + H+ | cytosol | 3.1.4.46 | 702443.3.peg.1142 or 702443.3.peg.1766 or 702443.3.peg.2072 or (702443.3.peg.3407 and 702443.3.peg.517) or (702443.3.peg.4757 and 702443.3.peg.4758) | -